Nitrosomonas_europaea_ATCC_19718_SEED_model (yw595/SEED): Sucrose Metabolism
Organism: Nitrosomonas europaea ATCC 19718
4 reactions and 4 genes.

- ATP + Glucose-1-phosphate <=> PPi + ADPglucose in the cytosol. ATP:alpha-D-glucose-1-phosphate adenyltransferase (EC 2.7.7.27), encoded by peg.1939.
- UTP + Glucose-1-phosphate <=> PPi + UDP-glucose in the cytosol. UTP:alpha-D-glucose-1-phosphate uridylyltransferase (EC 2.7.7.9), encoded by peg.1327 and peg.1328.
- ATP + beta-D-Glucose <=> ADP + beta-D-Glucose 6-phosphate in the cytosol. ATP:D-glucose 6-phosphotransferase (EC 2.7.1.1), encoded by peg.1625.
- ATP + D-Glucose <=> ADP + D-glucose-6-phosphate in the cytosol. ATP:D-glucose 6-phosphotransferase (EC 2.7.1.2), encoded by peg.1625.